Pathway: Degradation of aromatic compounds - Xanthomonas citri pv. citri MN10
KEGG pathway xcw01220
Organism: Xanthomonas citri pv. citri MN10 (Prokaryotes > Bacteria > other Gammaproteobacteria > Xanthomonas)
The steps and any description are KEGG's general ones. This genome's genes are matched to them by orthology.
Class: Pathway map

## Reactions
  2-Hydroxy-2,4-pentadienoate => 4-Hydroxy-2-oxopentanoate. 2-Hydroxy-2,4-pentadienoate + H2O <=> 4-Hydroxy-2-oxopentanoate (R02601, EC 4.2.1.80). Catalysed by 2-keto-4-pentenoate hydratase: J162_00275.
  trans-Cinnamate => cis-3-(3-Carboxyethenyl)-3,5-cyclohexadiene-1,2-diol. trans-Cinnamate + Oxygen + NADH + H+ <=> cis-3-(3-Carboxyethenyl)-3,5-cyclohexadiene-1,2-diol + NAD+ (R06783, EC 1.14.12.19). Catalysed by 3-phenylpropionate/trans-cinnamate dioxygenase ferredoxin component: J162_03104.
  p-Tolualdehyde => Toluate. p-Tolualdehyde + NADP+ + H2O <=> Toluate + NADPH + H+ (R05289, EC 1.2.1.28). Catalysed by benzaldehyde dehydrogenase (NAD): J162_00471.
  2-Methylbenzaldehyde => o-Toluate. 2-Methylbenzaldehyde + NADP+ + H2O <=> o-Toluate + NADPH + H+ (R05663, EC 1.2.1.28). Catalysed by benzaldehyde dehydrogenase (NAD): J162_00471.
  3-Methylbenzaldehyde => m-Methylbenzoate. 3-Methylbenzaldehyde + NADP+ + H2O <=> m-Methylbenzoate + NADPH + H+ (R05664, EC 1.2.1.28). Catalysed by benzaldehyde dehydrogenase (NAD): J162_00471.
  2-Oxo-2,3-dihydrofuran-5-acetate => 3-Oxoadipate. 2-Oxo-2,3-dihydrofuran-5-acetate + H2O <=> 3-Oxoadipate (R02991, EC 3.1.1.24). Catalysed by 3-oxoadipate enol-lactonase: J162_00488.
  Benzaldehyde => Benzoate. Benzaldehyde + NAD+ + H2O <=> Benzoate + NADH + H+ (R01419, EC 1.2.1.28). Catalysed by benzaldehyde dehydrogenase (NAD): J162_00471.
  3,4-Dihydroxybenzoate => 3-Carboxy-cis,cis-muconate. 3,4-Dihydroxybenzoate + Oxygen <=> 3-Carboxy-cis,cis-muconate (R01631, EC 1.13.11.3). Catalysed by protocatechuate 3,4-dioxygenase, alpha subunit: J162_00486; protocatechuate 3,4-dioxygenase, beta subunit: J162_00485.
  3-Carboxy-cis,cis-muconate => 2-Carboxy-2,5-dihydro-5-oxofuran-2-acetate. 2-Carboxy-2,5-dihydro-5-oxofuran-2-acetate <=> 3-Carboxy-cis,cis-muconate (R03307, EC 5.5.1.2). Catalysed by 3-carboxy-cis,cis-muconate cycloisomerase: J162_00487.
  2-Carboxy-2,5-dihydro-5-oxofuran-2-acetate => 2-Oxo-2,3-dihydrofuran-5-acetate. 2-Carboxy-2,5-dihydro-5-oxofuran-2-acetate <=> 2-Oxo-2,3-dihydrofuran-5-acetate + CO2 (R03470, EC 4.1.1.44). Catalysed by 4-carboxymuconolactone decarboxylase: J162_00489.
  4-Hydroxybenzoate => 3,4-Dihydroxybenzoate. 4-Hydroxybenzoate + Oxygen + NADPH + H+ <=> 3,4-Dihydroxybenzoate + NADP+ + H2O (R01298, EC 1.14.13.2). Catalysed by p-hydroxybenzoate 3-monooxygenase: J162_00473.
  3-Hydroxybenzaldehyde => 3-Hydroxybenzoate. 3-Hydroxybenzaldehyde + NAD+ + H2O <=> 3-Hydroxybenzoate + NADH + H+ (R07667, EC 1.2.1.28). Catalysed by benzaldehyde dehydrogenase (NAD): J162_00471.
  epsilon-Caprolactone => 6-Hydroxyhexanoic acid. epsilon-Caprolactone + H2O <=> 6-Hydroxyhexanoic acid (R03751, EC 3.1.1.17). Catalysed by gluconolactonase: J162_00666, J162_04384.
  Phenylpropanoate => cis-3-(Carboxy-ethyl)-3,5-cyclo-hexadiene-1,2-diol. Phenylpropanoate + Oxygen + NADH + H+ <=> cis-3-(Carboxy-ethyl)-3,5-cyclo-hexadiene-1,2-diol + NAD+ (R06782, EC 1.14.12.19). Catalysed by 3-phenylpropionate/trans-cinnamate dioxygenase ferredoxin component: J162_03104.
  1-Hydroxymethylnaphthalene => 1-Naphthaldehyde. 1-Hydroxymethylnaphthalene + NAD+ <=> 1-Naphthaldehyde + NADH + H+ (R06917, EC 1.1.1.1). Catalysed by S-(hydroxymethyl)glutathione dehydrogenase / alcohol dehydrogenase: J162_00769, J162_00853.
  (2-Naphthyl)methanol => 2-Naphthaldehyde. (2-Naphthyl)methanol + NAD+ <=> 2-Naphthaldehyde + NADH + H+ (R06927, EC 1.1.1.1). Catalysed by S-(hydroxymethyl)glutathione dehydrogenase / alcohol dehydrogenase: J162_00769, J162_00853.
